# De Novo Triacylglycerol Biosynthesis TG(i-20:0/a-13:0/i-15:0) (SMP0103848, PW104888)

Organism: Mus musculus
Category: Metabolic
Propagated by homology from PW041139

## Summary
A triglyceride (TG, triacylglycerol, TAG, or triacylglyceride) is an ester derived from glycerol and three fatty acids. Triglycerides are the main constituents of body fat in humans and other animals, as well as vegetable fat. They are also present in the blood to enable the bidirectional transference of adipose fat and blood glucose from the liver, and are a major component of human skin oils (Wikipedia). De novo biosynthesis of triglycerides is also known as the phosphatidic acid pathway, and it is mainly associated with the liver and adipose tissue. All membrane-localized enzymes are coloured dark green in the image. First, dihydroxyacetone phosphate (or glycerone phosphate) from glycolysis is used by the cytosolic enzyme glycerol-3-phosphate dehydrogenase [NAD(+)] to synthesize sn-glycerol 3-phosphate. Second, the mitochondrial outer membrane enzyme glycerol-3-phosphate acyltransferase esterifies an acyl-group to the sn-1 position of sn-glycerol 3-phosphate to form 1-acyl-sn-glycerol 3-phosphate (lysophosphatidic acid or LPA). The next three steps are localized to the endoplasmic reticulum membrane. The enzyme 1-acyl-sn-glycerol-3-phosphate acyltransferase converts LPA into phosphatidic acid (1,2-diacyl-sn-glycerol 3-phosphate) by esterifying an acyl-group to the sn-2 position of the glycerol backbone. Next, magnesium-dependent phosphatidate phosphatase catalyzes the conversion of phosphatidic acid into diacylglycerol. Last, the enzyme diacylglycerol O-acyltransferase synthesizes triacylglycerol from diacylglycerol and a fatty acyl-CoA.

## Proteins
Diacylglycerol O-acyltransferase 1 (Dgat1, Q9Z2A7); Glycerol-3-phosphate acyltransferase 1, mitochondrial (Gpam, Q61586); Phosphatidate phosphatase LPIN1 (Lpin1, Q91ZP3); 1-acyl-sn-glycerol-3-phosphate acyltransferase beta (Agpat2, Q8K3K7); Glycerol-3-phosphate dehydrogenase [NAD(+)], cytoplasmic (Gpd1, P13707)

## Metabolites
Anteisotridecanoyl-CoA; Coenzyme A; DG(i-20:0/a-13:0/0:0); Dihydroxyacetone phosphate; Glycerol 3-phosphate; Hydrogen Ion; Isoeicosanoyl-CoA; Isopentadecanoyl-CoA; LPA(i-20:0/0:0); NAD; NADH; PA(i-20:0/a-13:0); Phosphate; TG(i-20:0/a-13:0/i-15:0); Water

## Reactions
1. NADH + Dihydroxyacetone phosphate + Hydrogen Ion => NAD + Glycerol 3-phosphate; catalyst: Glycerol-3-phosphate dehydrogenase [NAD(+)], cytoplasmic (Gpd1)
2. Isoeicosanoyl-CoA + Glycerol 3-phosphate => Coenzyme A + LPA(i-20:0/0:0); catalyst: Glycerol-3-phosphate acyltransferase 1, mitochondrial (Gpam)
3. Transport: LPA(i-20:0/0:0) [Mitochondrial Outer Membrane] => LPA(i-20:0/0:0) [Endoplasmic Reticulum Membrane]
4. Anteisotridecanoyl-CoA + LPA(i-20:0/0:0) => Coenzyme A + PA(i-20:0/a-13:0); catalyst: 1-acyl-sn-glycerol-3-phosphate acyltransferase beta (Agpat2)
5. Water + PA(i-20:0/a-13:0) => DG(i-20:0/a-13:0/0:0) + Phosphate; catalyst: Phosphatidate phosphatase LPIN1 (Lpin1)
6. Isopentadecanoyl-CoA + DG(i-20:0/a-13:0/0:0) => Coenzyme A + TG(i-20:0/a-13:0/i-15:0); catalyst: Diacylglycerol O-acyltransferase 1 (Dgat1)

## Linked pathways
Glycolysis via Dihydroxyacetone phosphate

## References
PMID 8944226